Other glycan degradation - Corynebacterium glutamicum SCgG2
KEGG pathway cgg00511
Organism: Corynebacterium glutamicum SCgG2 (Prokaryotes > Bacteria > Actinomycetota > Corynebacterium)
The steps and any description are KEGG's general ones. This genome's genes are matched to them by orthology.
Class: Metabolism > Glycan biosynthesis and metabolism

[Genes]
C629_08565: hypothetical protein [K01186; EC 3.2.1.18]
